One subsystem of MAG4 (Sahak212/metabolic_models), a genome-scale metabolic model of an organism or community that the file does not name: 39 reactions and 3 genes.

1. 2,5-dioxopentanoate:NADP+ 5-oxidoreductase, EC 1.2.1.3, 1.1.1.70
   H2O + NADP + 2,5-Dioxopentanoate <-> 2 H+ + 2-Oxoglutarate + NADPH  (cytosol)
   Genes: contig_2_268460_271009

2. 3-aminopropanal:NAD+ oxidoreductase, EC 1.2.1.3, 1.1.1.70
   2 H+ + NADH + beta-Alanine <-> H2O + NAD + 3-Aminopropanal  (cytosol)
   Genes: contig_2_268460_271009

3. Glycerol:NAD+ oxidoreductase, EC 1.1.1.1
   NAD + Glycerol <-> H+ + NADH + D-Glyceraldehyde  (cytosol)
   Genes: contig_2_268460_271009

4. D-Glyceraldehyde:NAD+ oxidoreductase, EC 1.2.1.3, 1.1.1.70
   H2O + NAD + D-Glyceraldehyde -> 2 H+ + NADH + Glycerate  (cytosol)
   Genes: contig_2_268460_271009

5. 4-Aminobutyraldehyde:NAD+ oxidoreductase, EC 1.2.1.3, 1.1.1.70
   H2O + NADP + 4-Aminobutanal -> 2 H+ + NADPH + GABA  (cytosol)
   Genes: contig_2_268460_271009

6. Retinol:NAD+ oxidoreductase, EC 1.1.1.1
   NAD + Retinol <-> H+ + NADH + Retinal  (cytosol)
   Genes: contig_2_268460_271009

7. Propane-1,3-diol:NAD+ 1-oxidoreductase, EC 1.1.1.1
   H+ + NADH + Propanal <-> NAD + Optal  (cytosol)
   Genes: contig_2_268460_271009 or contig_3_37497_36343 or contig_4_1163047_1161917

8. 4-aminobutanal:NAD+ 1-oxidoreductase, EC 1.2.1.3, 1.1.1.70
   H2O + NAD + 4-Aminobutanal -> 2 H+ + NADH + GABA  (cytosol)
   Genes: contig_2_268460_271009

9. Phenylethylalcohol:NAD+ oxidoreductase, EC 1.1.1.1
   NAD + 2-phenylethanol <-> H+ + NADH + alpha-Tolualdehyde  (cytosol)
   Genes: contig_2_268460_271009

10. Indole-3-acetaldehyde:NAD+ oxidoreductase, EC 1.2.1.3, 1.1.1.70
   H2O + NAD + Indoleacetaldehyde <-> 2 H+ + NADH + Indoleacetate  (cytosol)
   Genes: contig_2_268460_271009

11. 2-Propyn-1-al:NAD+ oxidoreductase, EC 1.2.1.3, 1.1.1.70
   H2O + NAD + 2-Propyn-1-al <-> 2 H+ + NADH + Propynoate  (cytosol)
   Genes: contig_2_268460_271009

12. D-Glucuronolactone:NAD+ oxidoreductase, EC 1.2.1.3, 1.1.1.70
   2 H2O + NAD + Glucurone -> 3 H+ + NADH + D-Glucarate  (cytosol)
   Genes: contig_2_268460_271009

13. 4-Trimethylammoniobutanal:NAD+ 1-oxidoreductase, EC 1.2.1.3, 1.1.1.70
   H2O + NAD + 4-Trimethylammoniobutanal <-> 2 H+ + NADH + gamma-butyrobetaine  (cytosol)
   Genes: contig_2_268460_271009

14. 3,4-Dihydroxyphenylacetaldehyde:NAD+ oxidoreductase, EC 1.2.1.3, 1.1.1.70
   H2O + NAD + Protocatechuatealdehyde <-> 2 H+ + NADH + Homoprotocatechuate  (cytosol)
   Genes: contig_2_268460_271009

15. (S)-Methylmalonate semialdehyde:NAD+ oxidoreductase, EC 1.2.1.3, 1.1.1.70
   H2O + NAD + 3-Oxo-2-methylpropanoate <-> 2 H+ + NADH + Methylmalonate  (cytosol)
   Genes: contig_2_268460_271009

16. Imidazole acetaldehyde:NAD+ oxidoreductase, EC 1.2.1.3, 1.1.1.70
   H2O + NAD + Imidazole acetaldehyde <-> 2 H+ + NADH + 4-Imidazoleacetate  (cytosol)
   Genes: contig_2_268460_271009

17. 4-Hydroxyphenylethanol:NAD+ oxidoreductase, EC 1.1.1.1
   NAD + Tyrosol <-> H+ + NADH + 4-Hydroxyphenylacetaldehyde  (cytosol)
   Genes: contig_2_268460_271009

18. rxn03282, EC 1.1.1.1
   NAD + 5beta-Cholestane-3alpha,7alpha,26-triol <-> H+ + NADH + 3alpha,7alpha-Dihydroxy-5beta-cholestan-26-al  (cytosol)
   Genes: contig_2_268460_271009

19. 3alpha,7alpha-Dihydroxy-5beta-cholestan-26-al:NAD+ oxidoreductase, EC 1.2.1.3, 1.1.1.70
   H2O + NAD + 3alpha,7alpha-Dihydroxy-5beta-cholestan-26-al <-> 2 H+ + NADH + 3alpha,7alpha-Dihydroxy-5beta-cholestanate  (cytosol)
   Genes: contig_2_268460_271009

20. 3,4-Dihydroxyphenylethyleneglycol:NAD+ oxidoreductase, EC 1.1.1.1
   NAD + 3,4-Dihydroxyphenylethyleneglycol <-> H+ + NADH + 3,4-Dihydroxymandelaldehyde  (cytosol)
   Genes: contig_2_268460_271009

21. 3,4-Dihydroxymandelaldehyde:NAD+ oxidoreductase, EC 1.2.1.3, 1.1.1.70
   H2O + NAD + 3,4-Dihydroxymandelaldehyde <-> 2 H+ + NADH + Dihydroxymandelic acid  (cytosol)
   Genes: contig_2_268460_271009

22. 3-Methoxy-4-hydroxyphenylglycolaldehyde:NAD+ oxidoreductase, EC 1.2.1.3, 1.1.1.70
   H2O + NAD + 3-Methoxy-4-hydroxyphenylglycolaldehyde <-> 2 H+ + NADH + Vanillylmandelic acid  (cytosol)
   Genes: contig_2_268460_271009

23. 5-Hydroxyindoleacetaldehyde:NAD+ oxidoreductase, EC 1.2.1.3, 1.1.1.70
   H2O + NAD + 5-Hydroxyindoleacetaldehyde <-> 2 H+ + NADH + 5-Hydroxyindoleacetate  (cytosol)
   Genes: contig_2_268460_271009

24. N4-Acetylaminobutanal:NAD+ oxidoreductase, EC 1.2.1.3, 1.1.1.70
   H2O + NAD + N4-Acetylaminobutanal <-> 2 H+ + NADH + 4-Acetamidobutanoate  (cytosol)
   Genes: contig_2_268460_271009

25. Chloroacetaldehyde:NAD+ oxidoreductase, EC 1.2.1.3, 1.1.1.70
   H2O + NAD + 2-Chloroethanal <-> 2 H+ + NADH + Chloroacetic acid  (cytosol)
   Genes: contig_2_268460_271009

26. 3-Methylbutanol:NAD(P) oxidoreductase, EC 1.1.1.1
   NAD + Isoamyl alcohol <-> H+ + NADH + 3-Methylbutanal  (cytosol)
   Genes: contig_2_268460_271009

27. Aldehyde:NAD+ oxidoreductase, EC 1.2.1.3, 1.1.1.70
   H2O + NAD + Perillaldehyde <-> 2 H+ + NADH + Perillic acid  (cytosol)
   Genes: contig_2_268460_271009

28. 1-hydroxymethylnaphthalene:NAD+ oxidoreductase, EC 1.1.1.1
   NAD + 1-Naphthalenemethanol <-> H+ + NADH + 1-Naphthaldehyde  (cytosol)
   Genes: contig_2_268460_271009

29. (2-naphthyl)methanol:NAD+ oxidoreductase, EC 1.1.1.1
   NAD + (2-Naphthyl)methanol <-> H+ + NADH + 2-Naphthaldehyde  (cytosol)
   Genes: contig_2_268460_271009

30. Trichloroethanol:NAD+ oxidoreductase, EC 1.1.1.1
   H+ + NADH + Chloral hydrate -> H2O + NAD + Trichloroethanol  (cytosol)
   Genes: contig_2_268460_271009

31. 1-octanal dehydrogenase (NAD+), EC 1.2.1.3, 1.1.1.70
   H2O + NAD + octanal <-> 2 H+ + NADH + octanoate  (cytosol)
   Genes: contig_2_268460_271009

32. fatty aldehyde dehydrogenase, EC 1.2.1.3, 1.1.1.70
   H2O + NAD + 1-Octanal <-> 2 H+ + NADH + octanoate  (cytosol)
   Genes: contig_2_268460_271009

33. alcophosphamide:NAD+ oxidoreductase, EC 1.1.1.1
   H+ + NADH + Aldophosphamide <-> NAD + Alcophosphamide  (cytosol)
   Genes: contig_2_268460_271009

34. 2-phenyl-1,3-propanediol monocarbamate:NAD+ oxidoreductase, EC 1.1.1.1
   NAD + 2-Phenyl-1,3-propanediol monocarbamate <-> H+ + NADH + 3-Carbamoyl-2-phenylpropionaldehyde  (cytosol)
   Genes: contig_2_268460_271009

35. 4-hydroxy-5-phenyltetrahydro-1,3-oxazin-2-one:NAD+ oxidoreductase, EC 1.1.1.1
   NAD + 4-Hydroxy-5-phenyltetrahydro-1,3-oxazin-2-one <-> H+ + NADH + 5-Phenyl-1,3-oxazinane-2,4-dione  (cytosol)
   Genes: contig_2_268460_271009

36. trans-3-Chloro-2-propene-1-ol:NAD+ oxidoreductase, EC 1.1.1.1
   NAD + trans-3-Chloro-2-propene-1-ol <-> H+ + NADH + 3-Chloroallyl aldehyde  (cytosol)
   Genes: contig_2_268460_271009

37. cis-3-Chloro-2-propene-1-ol:NAD+ oxidoreductase, EC 1.1.1.1
   NAD + cis-3-Chloro-2-propene-1-ol <-> H+ + NADH + cis-3-Chloroallyl aldehyde  (cytosol)
   Genes: contig_2_268460_271009

38. 3-Butyn-1-al:NAD+ oxidoreductase, EC 1.2.1.3, 1.1.1.70
   H2O + NAD + 3-Butyn-1-al <-> 2 H+ + NADH + 3-Butynoate  (cytosol)
   Genes: contig_2_268460_271009

39. ALDEHYDE DEHYDROGENASE, EC 1.2.1.3, 1.1.1.70
   H2O + NAD + 2-Oxopropanal -> 2 H+ + Pyruvate + NADH  (cytosol)
   Genes: contig_2_268460_271009

Genes: contig_2_268460_271009, contig_3_37497_36343, contig_4_1163047_1161917

Subsystem: serotonin degradation